Lysine biosynthesis - Providencia stuartii 2017-45-35
KEGG pathway ptha00300
Organism: Providencia stuartii 2017-45-35 (Prokaryotes > Bacteria > Enterobacteria > Providencia)
Genes are placed on KEGG's reference pathway by orthology. The organism may not use every step.
Class: Metabolism > Amino acid metabolism

[Lysine biosynthesis, succinyl-DAP pathway, aspartate => lysine (module M00016, complete in this genome)]
(1) L-Aspartate => 4-Phospho-L-aspartate. ATP + L-Aspartate <=> ADP + 4-Phospho-L-aspartate (R00480, EC 2.7.2.4). Catalysed by aspartate kinase: lysC (OI982_14745); bifunctional aspartokinase / homoserine dehydrogenase 1: thrA (OI982_16215); bifunctional aspartokinase / homoserine dehydrogenase 2: OI982_12015.
(2) 4-Phospho-L-aspartate => L-Aspartate 4-semialdehyde. L-Aspartate 4-semialdehyde + Orthophosphate + NADP+ <=> 4-Phospho-L-aspartate + NADPH + H+ (R02291, EC 1.2.1.11). Catalysed by aspartate-semialdehyde dehydrogenase: asd (OI982_12730).
(3) L-Aspartate 4-semialdehyde => (2S,4S)-4-Hydroxy-2,3,4,5-tetrahydrodipicolinate. L-Aspartate 4-semialdehyde + Pyruvate <=> (2S,4S)-4-Hydroxy-2,3,4,5-tetrahydrodipicolinate + H2O (R10147, EC 4.3.3.7). Catalysed by 4-hydroxy-tetrahydrodipicolinate synthase: dapA (OI982_01090), dapA (OI982_03245).
(4) (2S,4S)-4-Hydroxy-2,3,4,5-tetrahydrodipicolinate => 2,3,4,5-Tetrahydrodipicolinate. 2,3,4,5-Tetrahydrodipicolinate + NAD+ + H2O <=> (2S,4S)-4-Hydroxy-2,3,4,5-tetrahydrodipicolinate + NADH + H+ (R04198, EC 1.17.1.8). Catalysed by 4-hydroxy-tetrahydrodipicolinate reductase: dapB (OI982_16415). Alternatively: 2,3,4,5-Tetrahydrodipicolinate + NADP+ + H2O <=> (2S,4S)-4-Hydroxy-2,3,4,5-tetrahydrodipicolinate + NADPH + H+ (R04199, EC 1.17.1.8). Catalysed by 4-hydroxy-tetrahydrodipicolinate reductase: dapB.
(5) 2,3,4,5-Tetrahydrodipicolinate => N-Succinyl-2-L-amino-6-oxoheptanedioate. Succinyl-CoA + 2,3,4,5-Tetrahydrodipicolinate + H2O <=> CoA + N-Succinyl-2-L-amino-6-oxoheptanedioate (R04365, EC 2.3.1.117). Catalysed by 2,3,4,5-tetrahydropyridine-2,6-dicarboxylate N-succinyltransferase: dapD (OI982_07775).
(6) N-Succinyl-2-L-amino-6-oxoheptanedioate <=> N-Succinyl-LL-2,6-diaminoheptanedioate. N-Succinyl-LL-2,6-diaminoheptanedioate + 2-Oxoglutarate <=> N-Succinyl-2-L-amino-6-oxoheptanedioate + L-Glutamate (R04475, EC 2.6.1.17). Catalysed by acetylornithine/N-succinyldiaminopimelate aminotransferase: OI982_14295.
(7) N-Succinyl-LL-2,6-diaminoheptanedioate => LL-2,6-Diaminoheptanedioate. N-Succinyl-LL-2,6-diaminoheptanedioate + H2O <=> Succinate + LL-2,6-Diaminoheptanedioate (R02734, EC 3.5.1.18). Catalysed by succinyl-diaminopimelate desuccinylase: dapE (OI982_01180).
(8) LL-2,6-Diaminoheptanedioate <=> meso-2,6-Diaminoheptanedioate (R02735, EC 5.1.1.7). Catalysed by diaminopimelate epimerase: dapF (OI982_11400).
(9) meso-2,6-Diaminoheptanedioate => L-Lysine. meso-2,6-Diaminoheptanedioate <=> L-Lysine + CO2 (R00451, EC 4.1.1.20). Catalysed by diaminopimelate decarboxylase: lysA (OI982_17820), OI982_12825.

[Further reactions]
  L-2-Amino-6-oxoheptanedioate <=> meso-2,6-Diaminoheptanedioate. meso-2,6-Diaminoheptanedioate + NADP+ + H2O <=> L-2-Amino-6-oxoheptanedioate + Ammonia + NADPH + H+ (R02755, EC 1.4.1.16). Catalysed by diaminopimelate dehydrogenase: OI982_18545.
  meso-2,6-Diaminoheptanedioate => UDP-N-acetylmuramoyl-L-alanyl-gamma-D-glutamyl-meso-2,6-diaminopimelate. ATP + UDP-N-acetylmuramoyl-L-alanyl-D-glutamate + meso-2,6-Diaminoheptanedioate <=> ADP + Orthophosphate + UDP-N-acetylmuramoyl-L-alanyl-gamma-D-glutamyl-meso-2,6-diaminopimelate (R02788, EC 6.3.2.13). Catalysed by UDP-N-acetylmuramoyl-L-alanyl-D-glutamate--2,6-diaminopimelate ligase: murE (OI982_19555).
  UDP-N-acetylmuramoyl-L-alanyl-gamma-D-glutamyl-meso-2,6-diaminopimelate => UDP-N-acetylmuramoyl-L-alanyl-D-glutamyl-6-carboxy-L-lysyl-D-alanyl-D-alanine. ATP + UDP-N-acetylmuramoyl-L-alanyl-gamma-D-glutamyl-meso-2,6-diaminopimelate + D-Alanyl-D-alanine <=> ADP + Orthophosphate + UDP-N-acetylmuramoyl-L-alanyl-D-glutamyl-6-carboxy-L-lysyl-D-alanyl-D-alanine (R04617, EC 6.3.2.10). Catalysed by UDP-N-acetylmuramoyl-tripeptide--D-alanyl-D-alanine ligase: murF (OI982_19560).
  L-Homoserine <=> L-Aspartate 4-semialdehyde. L-Homoserine + NAD+ <=> L-Aspartate 4-semialdehyde + NADH + H+ (R01773, EC 1.1.1.3). Catalysed by bifunctional aspartokinase / homoserine dehydrogenase 1: thrA; bifunctional aspartokinase / homoserine dehydrogenase 2: OI982_12015.
  L-Homoserine <=> L-Aspartate 4-semialdehyde. L-Homoserine + NADP+ <=> L-Aspartate 4-semialdehyde + NADPH + H+ (R01775, EC 1.1.1.3). Catalysed by bifunctional aspartokinase / homoserine dehydrogenase 1: thrA; bifunctional aspartokinase / homoserine dehydrogenase 2: OI982_12015.

[Modules complete in this genome]
  Lysine biosynthesis, DAP dehydrogenase pathway, aspartate => lysine (M00526)
  Lysine biosynthesis, succinyl-DAP pathway, aspartate => lysine (M00016)
